agita_genomic (mishakula-group/Dechloromonas_agitata_GSM): pyrimidine deoxyribonucleotides de novo biosynthesis II
Organism: an organism or community that the file does not name
35 reactions and 10 genes.

1. NAD+ phosphohydrolase, EC 3.6.1.9, 3.6.1.12, 3.6.1.65
   H2O-c0 + NAD-c0 => 2 H+-c0 + AMP-c0 + Nicotinamide ribonucleotide-c0  (cytosol)
   Genes: NZ_KI912532_1_2679680_2680441 or NZ_KI912532_1_3502391_3501948 or NZ_KI912532_1_676148_675546
   KEGG R00103; MetaNetX MNXR101861

2. ATP:5-hydroxymethyldeoxycytidylate phosphotransferase, EC 2.7.4.12, 2.7.4.13, 2.7.4.9
   ADP-c0 + 2'-Deoxy-5-hydroxymethylcytidine-5'-diphosphate <=> H+-c0 + ATP-c0 + 5-Hydroxymethyldeoxycytidylate  (cytosol)
   Genes: NZ_KI912532_1_1263520_1264131 or NZ_KI912532_1_2754428_2753820
   KEGG R00140; MetaNetX MNXR106406

3. ATP:2'-deoxy-5-hydroxymethylcytidine-5'-diphosphate phosphotransferase, EC 2.7.4.6
   ATP-c0 + 2'-Deoxy-5-hydroxymethylcytidine-5'-diphosphate <=> ADP-c0 + 2'-Deoxy-5-hydroxymethylcytidine-5'-triphosphate  (cytosol)
   Genes: NZ_KI912532_1_2132336_2132755
   KEGG R00139; MetaNetX MNXR106405

4. ATP:UDP phosphotransferase, EC 2.7.4.6
   ATP-c0 + UDP-c0 <=> ADP-c0 + UTP-c0  (cytosol)
   Genes: NZ_KI912532_1_2132336_2132755
   KEGG R00156; MetaNetX MNXR101935

5. ATP:GDP phosphotransferase, EC 2.7.4.6
   ATP-c0 + GDP-c0 <=> ADP-c0 + GTP-c0  (cytosol)
   Genes: NZ_KI912532_1_2132336_2132755
   KEGG R00330; MetaNetX MNXR96119

6. ATP:nucleoside-diphosphate phosphotransferase, EC 2.7.4.6
   ATP-c0 + NDP <=> ADP-c0 + NTP  (cytosol)
   Genes: NZ_KI912532_1_2132336_2132755
   KEGG R00331; MetaNetX MNXR106478

7. ATP:CDP phosphotransferase, EC 2.7.4.6
   ATP-c0 + CDP-c0 <=> ADP-c0 + CTP-c0  (cytosol)
   Genes: NZ_KI912532_1_2132336_2132755
   KEGG R00570; MetaNetX MNXR101936

8. ATP:IDP phosphotransferase, EC 2.7.4.6
   ATP-c0 + IDP-c0 <=> ADP-c0 + ITP-c0  (cytosol)
   Genes: NZ_KI912532_1_2132336_2132755
   KEGG R00722; MetaNetX MNXR101941

9. ATP:dADP phosphotransferase, EC 2.7.4.6
   ATP-c0 + dADP-c0 <=> ADP-c0 + dATP-c0  (cytosol)
   Genes: NZ_KI912532_1_2132336_2132755
   KEGG R01137; MetaNetX MNXR101940

10. ATP:dGDP phosphotransferase, EC 2.7.4.6
   ATP-c0 + dGDP-c0 <=> ADP-c0 + dGTP-c0  (cytosol)
   Genes: NZ_KI912532_1_2132336_2132755
   KEGG R01857; MetaNetX MNXR96118

11. ATP:dGMP phosphotransferase, EC 2.7.4.8
   H+-c0 + ATP-c0 + dGMP-c0 <=> ADP-c0 + dGDP-c0  (cytosol)
   Genes: NZ_KI912532_1_1263526_1264131 or NZ_KI912532_1_2754428_2753820
   KEGG R02090; MetaNetX MNXR97320

12. ATP:dTDP phosphotransferase, EC 2.7.4.6
   ATP-c0 + dTDP-c0 <=> ADP-c0 + TTP-c0  (cytosol)
   Genes: NZ_KI912532_1_2132336_2132755
   KEGG R02093; MetaNetX MNXR101937

13. ATP:dTMP phosphotransferase, EC 2.7.4.12, 2.7.4.13, 2.7.4.9
   H+-c0 + ATP-c0 + dTMP-c0 <=> ADP-c0 + dTDP-c0  (cytosol)
   Genes: NZ_KI912532_1_1263520_1264131 or NZ_KI912532_1_2754428_2753820
   KEGG R02094; MetaNetX MNXR97804

14. ATP:dUMP phosphotransferase, EC 2.7.4.12, 2.7.4.13, 2.7.4.9
   H+-c0 + ATP-c0 + dUMP-c0 <=> ADP-c0 + dUDP-c0  (cytosol)
   Genes: NZ_KI912532_1_2754428_2753820
   KEGG R02098; MetaNetX MNXR105160

15. ATP:dCDP phosphotransferase, EC 2.7.4.6
   ATP-c0 + dCDP-c0 <=> ADP-c0 + dCTP-c0  (cytosol)
   Genes: NZ_KI912532_1_2132336_2132755
   KEGG R02326; MetaNetX MNXR101939

16. ATP:dUDP phosphotransferase, EC 2.7.4.6
   ATP-c0 + dUDP-c0 <=> ADP-c0 + dUTP-c0  (cytosol)
   Genes: NZ_KI912532_1_2132336_2132755
   KEGG R02331; MetaNetX MNXR101938

17. ATP:dIDP phosphotransferase, EC 2.7.4.6
   ATP-c0 + dIDP-c0 <=> ADP-c0 + dITP-c0  (cytosol)
   Genes: NZ_KI912532_1_2132336_2132755
   KEGG R03530; MetaNetX MNXR101934

18. ATP:deoxynucleoside-phosphate phosphotransferase, EC 2.7.4.12, 2.7.4.13, 2.7.4.9
   ATP-c0 + Deoxynucleoside phosphate <=> ADP-c0 + Deoxynucleoside diphosphate  (cytosol)
   Genes: NZ_KI912532_1_1263520_1264131 or NZ_KI912532_1_2754428_2753820 or NZ_KI912532_1_3307739_3307098

19. 2'-Deoxyinosine-5'-triphosphate pyrophosphohydrolase, EC 3.6.1.9, 3.6.1.12, 3.6.1.65
   H2O-c0 + dITP-c0 => PPi-c0 + 2 H+-c0 + dIMP-c0  (cytosol)
   Genes: NZ_KI912532_1_3502391_3501948 or NZ_KI912532_1_676148_675546
   KEGG R03531; MetaNetX MNXR102050

20. CTP aminohydrolase, EC 3.5.4.13
   H2O-c0 + H+-c0 + CTP-c0 => NH3-c0 + UTP-c0  (cytosol)
   Genes: NZ_KI912532_1_1496847_1497407
   KEGG R00568; MetaNetX MNXR97202

21. Uridine triphosphate pyrophosphohydrolase, EC 3.6.1.9, 3.6.1.12, 3.6.1.65
   H2O-c0 + UTP-c0 => PPi-c0 + 2 H+-c0 + UMP-c0  (cytosol)
   Genes: NZ_KI912532_1_3502391_3501948 or NZ_KI912532_1_676148_675546
   KEGG R00662; MetaNetX MNXR102055

22. dCTP aminohydrolase, EC 3.5.4.13
   H2O-c0 + H+-c0 + dCTP-c0 => NH3-c0 + dUTP-c0  (cytosol)
   Genes: NZ_KI912532_1_1496847_1497407
   KEGG R02325; MetaNetX MNXR97201

23. dUTP nucleotidohydrolase, EC 3.6.1.9, 3.6.1.12, 3.6.1.65
   H2O-c0 + dUTP-c0 => PPi-c0 + 2 H+-c0 + dUMP-c0  (cytosol)
   Genes: NZ_KI912532_1_3502391_3501948 or NZ_KI912532_1_676148_675546
   KEGG R02100; MetaNetX MNXR97822

24. 5,10-Methylenetetrahydrofolate:dUMP C-methyltransferase, EC 2.1.1.45
   5-10-Methylenetetrahydrofolate + dUMP-c0 => Dihydrofolate-c0 + dTMP-c0  (cytosol)
   Genes: NZ_KI912532_1_1518972_1518181
   KEGG R02101; MetaNetX MNXR104889

25. TMDSf, EC 2.1.1.45
   5-10-Methylenetetrahydrofolate + dUMP-c0 + FMNH2-c0 <=> H+-c0 + FMN-c0 + Tetrahydrofolate + dTMP-c0  (cytosol)
   Genes: NZ_KI912532_1_1518972_1518181

26. 2'-Deoxyguanosine 5'-triphosphate diphosphohydrolase, EC 3.6.1.9, 3.6.1.12, 3.6.1.65
   H2O-c0 + dGTP-c0 => PPi-c0 + 2 H+-c0 + dGMP-c0  (cytosol)
   Genes: NZ_KI912532_1_3502391_3501948 or NZ_KI912532_1_676148_675546
   KEGG R01855; MetaNetX MNXR102049

27. Inosine 5'-triphosphate pyrophosphohydrolase, EC 3.6.1.9, 3.6.1.12, 3.6.1.65
   H2O-c0 + ITP-c0 => PPi-c0 + 2 H+-c0 + IMP-c0  (cytosol)
   Genes: NZ_KI912532_1_3502391_3501948 or NZ_KI912532_1_676148_675546
   KEGG R00720; MetaNetX MNXR102056

28. GTP diphosphohydrolase (diphosphate-forming), EC 3.6.1.9, 3.6.1.12, 3.6.1.65
   H2O-c0 + GTP-c0 => PPi-c0 + 2 H+-c0 + GMP-c0  (cytosol)
   Genes: NZ_KI912532_1_3502391_3501948 or NZ_KI912532_1_676148_675546
   KEGG R00426; MetaNetX MNXR102052

29. FAD nucleotidohydrolase, EC 3.6.1.9, 3.6.1.12, 3.6.1.65
   H2O-c0 + FAD-c0 => 2 H+-c0 + AMP-c0 + FMN-c0  (cytosol)
   Genes: NZ_KI912532_1_3502391_3501948 or NZ_KI912532_1_676148_675546
   KEGG R00160; MetaNetX MNXR99209

30. UDP-glucose glucophosphohydrolase, EC 3.6.1.9, 3.6.1.12, 3.6.1.65
   H2O-c0 + UDP-glucose-c0 => 2 H+-c0 + UMP-c0 + Glucose-1-phosphate-c0  (cytosol)
   Genes: NZ_KI912532_1_3502391_3501948 or NZ_KI912532_1_676148_675546
   MetaNetX MNXR105070

31. 3'-phosphoadenylyl-sulfate sulfohydrolase, EC 3.6.1.9, 3.6.1.12, 3.6.1.65
   H2O-c0 + 3-phosphoadenylylsulfate-c0 => 2 H+-c0 + Adenosine 3-5-bisphosphate-c0 + Sulfate-c0  (cytosol)
   Genes: NZ_KI912532_1_3502391_3501948 or NZ_KI912532_1_676148_675546
   KEGG R00507; MetaNetX MNXR102378

32. XTP pyrophosphohydrolase, EC 3.6.1.9, 3.6.1.12, 3.6.1.65
   H2O-c0 + XTP-c0 => PPi-c0 + 2 H+-c0 + XMP-c0  (cytosol)
   Genes: NZ_KI912532_1_3502391_3501948 or NZ_KI912532_1_676148_675546
   KEGG R02720; MetaNetX MNXR102051

33. Deamino-NAD+ nucleotidohydrolase, EC 3.6.1.9, 3.6.1.12, 3.6.1.65
   H2O-c0 + Deamido-NAD-c0 => 2 H+-c0 + AMP-c0 + Nicotinate ribonucleotide-c0  (cytosol)
   Genes: NZ_KI912532_1_2679680_2680441 or NZ_KI912532_1_3502391_3501948 or NZ_KI912532_1_676148_675546
   KEGG R03004; MetaNetX MNXR97624

34. Dephospho-CoA nucleotidohydrolase, EC 3.6.1.9, 3.6.1.12, 3.6.1.65
   H2O-c0 + Dephospho-CoA-c0 => 2 H+-c0 + AMP-c0 + Phosphopantetheine-c0  (cytosol)
   Genes: NZ_KI912532_1_3502391_3501948 or NZ_KI912532_1_676148_675546
   KEGG R03036; MetaNetX MNXR97763

35. inosine triphosphate pyrophosphatase, EC 3.6.1.9, 3.6.1.12, 3.6.1.65
   H2O-c0 + 6-Thioinosine-5'-triphosphate => PPi-c0 + H+-c0 + 6-Thioinosine 5'-monophosphate-c0  (cytosol)
   Genes: NZ_KI912532_1_3502391_3501948 or NZ_KI912532_1_676148_675546
   KEGG R08243; MetaNetX MNXR111800